Pathway: Riboflavin metabolism - Candidatus Arthromitus sp. SFB-mouse-Japan
KEGG pathway asf00740
Organism: Candidatus Arthromitus sp. SFB-mouse-Japan (Prokaryotes > Bacteria > Clostridia > Neoarthromitus)
The steps and any description are KEGG's general ones. This genome's genes are matched to them by orthology.
Class: Metabolism > Metabolism of cofactors and vitamins

Reactions
* Riboflavin => FMN. ATP + Riboflavin <=> ADP + FMN (R00549, EC 2.7.1.26). Catalysed by riboflavin kinase / FMN adenylyltransferase: SFBM_0734.
* FMN => FAD. ATP + FMN <=> Diphosphate + FAD (R00161, EC 2.7.7.2). Catalysed by riboflavin kinase / FMN adenylyltransferase: SFBM_0734.
* Dimethylallyl diphosphate => Dimethylallyl phosphate. Dimethylallyl diphosphate + H2O <=> Dimethylallyl phosphate + Orthophosphate (R12896, EC 3.6.1.-). Catalysed by ADP-ribose diphosphatase: SFBM_1128.
